De Novo Triacylglycerol Biosynthesis TG(i-21:0/a-17:0/13:0) (SMP0041145, PW042049)

Organism: Homo sapiens
Category: Metabolic

Summary
A triglyceride (TG, triacylglycerol, TAG, or triacylglyceride) is an ester derived from glycerol and three fatty acids. Triglycerides are the main constituents of body fat in humans and other animals, as well as vegetable fat. They are also present in the blood to enable the bidirectional transference of adipose fat and blood glucose from the liver, and are a major component of human skin oils. (Wikipedia) De novo biosynthesis of triglycerides is also known as the phosphatidic acid pathway, and it is mainly associated with the liver and adipose tissue. All membrane-localized enzymes are coloured dark green in the image. First, dihydroxyacetone phosphate (or glycerone phosphate) from glycolysis is used by the cytosolic enzyme glycerol-3-phosphate dehydrogenase [NAD(+)] to synthesize sn-glycerol 3-phosphate. Second, the mitochondrial outer membrane enzyme glycerol-3-phosphate acyltransferase esterifies an acyl-group to the sn-1 position of sn-glycerol 3-phosphate to form 1-acyl-sn-glycerol 3-phosphate (lysophosphatidic acid or LPA). The next three steps are localized to the endoplasmic reticulum membrane. The enzyme 1-acyl-sn-glycerol-3-phosphate acyltransferase converts LPA into phosphatidic acid (1,2-diacyl-sn-glycerol 3-phosphate) by esterifying an acyl-group to the sn-2 position of the glycerol backbone. Next, magnesium-dependent phosphatidate phosphatase catalyzes the conversion of phosphatidic acid into diacylglycerol. Last, the enzyme diacylglycerol O-acyltransferase synthesizes triacylglycerol from diacylglycerol and a fatty acyl-CoA.

Steps
1. NADH + Dihydroxyacetone phosphate + Hydrogen Ion => NAD + Glycerol 3-phosphate; enzyme: Glycerol-3-phosphate dehydrogenase [NAD(+)], cytoplasmic (GPD1)
2. Isoheneicosanoyl-CoA + Glycerol 3-phosphate => Coenzyme A + LPA(i-21:0/0:0); enzyme: Glycerol-3-phosphate acyltransferase 1, mitochondrial (GPAM)
3. Anteisoheptadecanoyl-CoA + LPA(i-21:0/0:0) => Coenzyme A + PA(i-21:0/a-17:0); enzyme: 1-acyl-sn-glycerol-3-phosphate acyltransferase alpha (AGPAT1)
4. Water + PA(i-21:0/a-17:0) => DG(i-21:0/a-17:0/0:0) + Phosphate; enzyme: Phosphatidate phosphatase LPIN1 (LPIN1)
5. DG(i-21:0/a-17:0/0:0) + Tridecanoyl-CoA => Coenzyme A + TG(i-21:0/a-17:0/13:0); enzyme: Diacylglycerol O-acyltransferase 1 (DGAT1)

Linked pathways
Glycolysis via Dihydroxyacetone phosphate

Proteins
Glycerol-3-phosphate acyltransferase 1, mitochondrial (GPAM, Q9HCL2); Glycerol-3-phosphate dehydrogenase [NAD(+)], cytoplasmic (GPD1, P21695); 1-acyl-sn-glycerol-3-phosphate acyltransferase alpha (AGPAT1, Q99943); Diacylglycerol O-acyltransferase 1 (DGAT1, O75907); Phosphatidate phosphatase LPIN1 (LPIN1, Q14693)

Metabolites
Anteisoheptadecanoyl-CoA; Coenzyme A; DG(i-21:0/a-17:0/0:0); Dihydroxyacetone phosphate; Glycerol 3-phosphate; Hydrogen Ion; Isoheneicosanoyl-CoA; LPA(i-21:0/0:0); NAD; NADH; PA(i-21:0/a-17:0); Phosphate; TG(i-21:0/a-17:0/13:0); Tridecanoyl-CoA; Water

References
PMID 18238778, PMID 21873652, PMID 16214399, PMID 8944226, PMID 24549054, PMID 7772607, PMID 14702039, PMID 17974005